A KEGG organism pathway
Organism: Tolypothrix tenuis (Prokaryotes > Bacteria > Cyanobacteriota > Tolypothrix)
Derived from the reference map by orthology, which does not show that the pathway is active here.

Reaction sequence 1:
(1) D-Fructose 6-phosphate => D-Glucosamine 6-phosphate. L-Glutamine + D-Fructose 6-phosphate <=> L-Glutamate + D-Glucosamine 6-phosphate (R00768, EC 2.6.1.16). Catalysed by glutamine---fructose-6-phosphate transaminase (isomerizing): NIES37_12690.
(2) D-Glucosamine 6-phosphate => alpha-D-Glucosamine 1-phosphate. alpha-D-Glucosamine 1-phosphate <=> D-Glucosamine 6-phosphate (R02060, EC 5.4.2.10). Catalysed by phosphoglucosamine mutase: NIES37_32180.
(3) alpha-D-Glucosamine 1-phosphate => N-Acetyl-alpha-D-glucosamine 1-phosphate. Acetyl-CoA + alpha-D-Glucosamine 1-phosphate <=> CoA + N-Acetyl-alpha-D-glucosamine 1-phosphate (R05332, EC 2.3.1.157). Catalysed by bifunctional UDP-N-acetylglucosamine pyrophosphorylase / glucosamine-1-phosphate N-acetyltransferase: NIES37_47220.
(4) N-Acetyl-alpha-D-glucosamine 1-phosphate => UDP-N-acetyl-alpha-D-glucosamine. UTP + N-Acetyl-alpha-D-glucosamine 1-phosphate <=> Diphosphate + UDP-N-acetyl-alpha-D-glucosamine (R00416, EC 2.7.7.23). Catalysed by bifunctional UDP-N-acetylglucosamine pyrophosphorylase / glucosamine-1-phosphate N-acetyltransferase: NIES37_47220.
(5) UDP-N-acetyl-alpha-D-glucosamine => UDP-N-acetyl-3-(1-carboxyvinyl)-D-glucosamine. Phosphoenolpyruvate + UDP-N-acetyl-alpha-D-glucosamine <=> UDP-N-acetyl-3-(1-carboxyvinyl)-D-glucosamine + Orthophosphate (R00660, EC 2.5.1.7). Catalysed by UDP-N-acetylglucosamine 1-carboxyvinyltransferase: NIES37_61770.
(6) UDP-N-acetyl-3-(1-carboxyvinyl)-D-glucosamine => UDP-N-acetylmuramate. UDP-N-acetylmuramate + NAD+ <=> UDP-N-acetyl-3-(1-carboxyvinyl)-D-glucosamine + NADH + H+ (R03191, EC 1.3.1.98). Catalysed by UDP-N-acetylmuramate dehydrogenase: NIES37_49760. Alternatively: UDP-N-acetylmuramate + NADP+ <=> UDP-N-acetyl-3-(1-carboxyvinyl)-D-glucosamine + NADPH + H+ (R03192, EC 1.3.1.98). Catalysed by UDP-N-acetylmuramate dehydrogenase: NIES37_49760.

Reaction sequence 2:
(1) alpha-D-Glucose => alpha-D-Glucose 6-phosphate. ATP + alpha-D-Glucose <=> ADP + alpha-D-Glucose 6-phosphate (R01786, EC 2.7.1.2). Catalysed by glucokinase: NIES37_62810; glucokinase: NIES37_11370, NIES37_42300. Alternatively: Polyphosphate + alpha-D-Glucose <=> Polyphosphate + alpha-D-Glucose 6-phosphate (R02189, EC 2.7.1.63). Catalysed by polyphosphate glucokinase: NIES37_28070.
(2) alpha-D-Glucose 6-phosphate => D-Glucose 1-phosphate. D-Glucose 1-phosphate <=> alpha-D-Glucose 6-phosphate (R00959, EC 5.4.2.2). Catalysed by phosphoglucomutase: NIES37_33230.
(3) D-Glucose 1-phosphate => UDP-glucose. UTP + D-Glucose 1-phosphate <=> Diphosphate + UDP-glucose (R00289, EC 2.7.7.9). Catalysed by UTP--glucose-1-phosphate uridylyltransferase: NIES37_45600.

Reaction sequence 3:
(1) D-Glucose 1-phosphate => dTDP-glucose. dTTP + D-Glucose 1-phosphate <=> Diphosphate + dTDP-glucose (R02328, EC 2.7.7.24). Catalysed by glucose-1-phosphate thymidylyltransferase: rfbA (NIES37_66390).
(2) dTDP-glucose => dTDP-4-oxo-6-deoxy-D-glucose. dTDP-glucose <=> dTDP-4-oxo-6-deoxy-D-glucose + H2O (R06513, EC 4.2.1.46). Catalysed by dTDP-glucose 4,6-dehydratase: NIES37_66380.
(3) dTDP-4-oxo-6-deoxy-D-glucose <=> dTDP-4-dehydro-beta-L-rhamnose (R06514, EC 5.1.3.13). Catalysed by dTDP-4-dehydrorhamnose 3,5-epimerase: NIES37_53040, NIES37_55530, NIES37_66400.
(4) dTDP-4-dehydro-beta-L-rhamnose => dTDP-L-rhamnose. dTDP-L-rhamnose + NADP+ <=> dTDP-4-dehydro-beta-L-rhamnose + NADPH + H+ (R02777, EC 1.1.1.133). Catalysed by dTDP-4-dehydrorhamnose reductase: NIES37_23700, NIES37_66410.

Reaction sequence 4:
(1) D-Fructose 6-phosphate <=> D-Mannose 6-phosphate. D-Mannose 6-phosphate <=> D-Fructose 6-phosphate (R00772, EC 5.3.1.8). Catalysed by mannose-6-phosphate isomerase: NIES37_20140, NIES37_57490.
(2) D-Mannose 6-phosphate <=> D-Mannose 1-phosphate (R01818, EC 5.4.2.8). Catalysed by mannose-1-phosphate guanylyltransferase / phosphomannomutase: NIES37_00030.
(3) D-Mannose 1-phosphate => GDP-mannose. GTP + D-Mannose 1-phosphate <=> Diphosphate + GDP-mannose (R00885, EC 2.7.7.13). Catalysed by mannose-1-phosphate guanylyltransferase: NIES37_06670; mannose-1-phosphate guanylyltransferase: NIES37_14950; mannose-1-phosphate guanylyltransferase / phosphomannomutase: NIES37_00030.

Reaction sequence 5:
(1) alpha-D-Galactose => alpha-D-Galactose 1-phosphate. ATP + alpha-D-Galactose <=> ADP + alpha-D-Galactose 1-phosphate (R01092, EC 2.7.1.6). Catalysed by galactokinase: NIES37_13250.
(2) alpha-D-Galactose 1-phosphate => UDP-alpha-D-galactose. UDP-glucose + alpha-D-Galactose 1-phosphate <=> D-Glucose 1-phosphate + UDP-alpha-D-galactose (R00955, EC 2.7.7.12). Catalysed by UDPglucose--hexose-1-phosphate uridylyltransferase: NIES37_22970.

Reaction sequence 6:
(1) GDP-mannose => GDP-4-dehydro-6-deoxy-D-mannose. GDP-mannose <=> GDP-4-dehydro-6-deoxy-D-mannose + H2O (R00888, EC 4.2.1.47). Catalysed by GDPmannose 4,6-dehydratase: NIES37_03700, NIES37_58540, NIES37_66340.
(2) GDP-4-dehydro-6-deoxy-D-mannose => GDP-L-fucose. GDP-L-fucose + NADP+ <=> GDP-4-dehydro-6-deoxy-D-mannose + NADPH + H+ (R05692, EC 1.1.1.271). Catalysed by GDP-L-fucose synthase: NIES37_66330.

Reaction sequence 7:
(1) UDP-glucose <=> UDP-alpha-D-galactose (R00291, EC 5.1.3.2). Catalysed by UDP-glucose 4-epimerase: NIES37_18820, NIES37_52810.
(2) UDP-alpha-D-galactose <=> UDP-alpha-D-galactofuranose (R00505, EC 5.4.99.9). Catalysed by UDP-galactopyranose mutase: NIES37_32350, NIES37_61600.

Reaction sequence 8 (genes listed for only part of it):
(1) UDP-glucose => UDP-glucuronate. UDP-glucose + H2O + 2 NAD+ <=> UDP-glucuronate + 2 NADH + 2 H+ (R00286, EC 1.1.1.22). Catalysed by UDPglucose 6-dehydrogenase: NIES37_11280.
(2) UDP-glucuronate => UDP-D-xylose. UDP-glucuronate <=> UDP-D-xylose + CO2 (R01384, EC 4.1.1.35). Catalysed by UDP-glucuronate decarboxylase: NIES37_11270.
(3) UDP-D-xylose <=> UDP-L-arabinose. Reaction R01473. No gene is listed for this step.

Further reactions:
* D-Glucose 1-phosphate => CDP-glucose. CTP + D-Glucose 1-phosphate <=> Diphosphate + CDP-glucose (R00956, EC 2.7.7.33). Catalysed by glucose-1-phosphate cytidylyltransferase: NIES37_53100, NIES37_55550.
* 1,6-Anhydro-N-acetyl-beta-muramate => N-Acetylmuramic acid 6-phosphate. ATP + 1,6-Anhydro-N-acetyl-beta-muramate + H2O <=> ADP + N-Acetylmuramic acid 6-phosphate (R12755, EC 2.7.1.170). Catalysed by anhydro-N-acetylmuramic acid kinase: NIES37_59240.
* myo-Inositol => D-Glucuronate. myo-Inositol + Oxygen <=> D-Glucuronate + H2O (R01184, EC 1.13.99.1). Catalysed by inositol oxygenase: NIES37_20200.
* UDP-N-acetyl-alpha-D-glucosamine <=> UDP-N-acetyl-D-mannosamine (R00420, EC 5.1.3.14). Catalysed by UDP-N-acetylglucosamine 2-epimerase (non-hydrolysing): NIES37_51780.
* D-Glucose 1-phosphate => ADP-glucose. ATP + D-Glucose 1-phosphate <=> Diphosphate + ADP-glucose (R00948, EC 2.7.7.27). Catalysed by glucose-1-phosphate adenylyltransferase: glgC (NIES37_13580).
* alpha-D-Glucose 6-phosphate <=> D-Fructose 6-phosphate (R13199, EC 5.3.1.9). Catalysed by glucose-6-phosphate isomerase: NIES37_53210.
* UDP-glucose => UDP-6-sulfoquinovose. UDP-glucose + Sulfite <=> UDP-6-sulfoquinovose + H2O (R05775, EC 3.13.1.1). Catalysed by UDP-sulfoquinovose synthase: NIES37_50460.
* UDP-L-arabinose <=> UDP-L-arabinofuranose (R09009, EC 5.4.99.9). Catalysed by UDP-galactopyranose mutase: NIES37_32350, NIES37_61600.
* D-Fructose => D-Fructose 6-phosphate. ATP + D-Fructose <=> ADP + D-Fructose 6-phosphate (R00760, EC 2.7.1.4). Catalysed by fructokinase: NIES37_24040.

Name of this pathway: Biosynthesis of nucleotide sugars - Tolypothrix tenuis
KEGG pathway ttq01250
Class: Pathway map

Modules complete in this genome:
* UDP-Glc biosynthesis, Glc => UDP-Glc (M00549)
* UDP-Gal biosynthesis, Gal => UDP-Gal (M00554)
* dTDP-L-Rha biosynthesis, Glc-1P => dTDP-L-Rha (M00793)
* UDP-GlcNAc biosynthesis, prokaryotes, Fru-6P => UDP-GlcNAc (M00909)
* UDP-MurNAc biosynthesis, Fru-6P => UDP-MurNAc (M00995)
* GDP-L-Fuc biosynthesis, GDP-Man => GDP-L-Fuc (M01016)
* UDP-Galf biosynthesis, UDP-Glc => UDP-Galf (M01004)
* GDP-Man biosynthesis, Fru-6P => GDP-Man (M01000)
